One subsystem of AGORA2 Sarcina nov ERR2221152, a genome-scale metabolic model of Sarcina nov ERR2221152, version 2.01: 5 reactions and 11 genes.

reaction | equation | compartment | EC | gene rule | PMID
glutamate racemase | D-Glutamate <-> L-glutamate | cytosol | 5.1.1.3 | ERR2221152.contigs.RAST.CDS.2109 | -
Glutamine Synthetase | ATP + L-glutamate + Ammonium -> ADP + L-glutamine + H+ + phosphate | cytosol | 6.3.1.2 | ERR2221152.contigs.RAST.CDS.2107 or ERR2221152.contigs.RAST.CDS.3270 | -
glutaminase | L-glutamine + H2O -> L-glutamate + Ammonium | cytosol | 1.4.1.13, 1.4.7.1, 3.5.1.2, 3.5.1.38, 4.3.3.6, 6.3.4.2, 6.3.5.2, 6.3.5.4, 6.3.5.5 | ERR2221152.contigs.RAST.CDS.2726 or ERR2221152.contigs.RAST.CDS.2416 | -
glutamate dehydrogenase (NADP) | L-glutamate + H2O + NADP+ <-> 2-Oxoglutarate + H+ + NADPH + Ammonium | cytosol | 1.4.1.4 | ERR2221152.contigs.RAST.CDS.313 | -
L-Glutamate:NADP+ oxidoreductase (transaminating) | 2 L-glutamate + NADP+ <-> 2-Oxoglutarate + L-glutamine + H+ + NADPH | cytosol | 1.4.1.13 | (ERR2221152.contigs.RAST.CDS.1703 or ERR2221152.contigs.RAST.CDS.3272) and (ERR2221152.contigs.RAST.CDS.672 or ERR2221152.contigs.RAST.CDS.3503 or ERR2221152.contigs.RAST.CDS.3273) | -

Subsystem: Glutamate metabolism